Glycine and Serine Metabolism in an organism or community that the file does not name
Subsystem of SRR9205995.asm1 (Gibbons-Lab/2021_microbiome_course_data), a genome-scale metabolic model of an organism or community that the file does not name. It holds 11 reactions and 11 genes.
The model file names no subsystems; reactions are grouped by the subsystem or pathway that their identifiers have in BiGG, VMH, KEGG or MetaCyc, so a group may be only a fragment of its pathway.

1. 4-hydroxy-L-threonine aldolase
   4-Hydroxy-L-threonine ⇌ Glycolaldehyde + Glycine  (cytosol)

2. Alanine glyoxylate aminotransferase  irreversible, EC 2.6.1.44
   L-Alanine + Glyoxylate ⇌ Glycine + Pyruvate  (cytosol)
   Genes: k141_9_131

3. Glycine hydroxymethyltransferase, reversible, EC 2.1.2.1
   L-Serine + 5,6,7,8-Tetrahydrofolate ⇌ Glycine + H2O + 5,10-Methylenetetrahydrofolate  (cytosol)
   Genes: k141_38_93 or k141_50_238

4. Glycine C-acetyltransferase, EC 2.3.1.29, 2.3.1.37
   Acetyl-CoA + Glycine ⇌ L-2-Amino-3-oxobutanoate + CoA  (cytosol)
   Genes: k141_44_81

5. Homoserine dehydrogenase  NADH   irreversible, EC 1.1.1.3
   L-Aspartate 4-semialdehyde + H+ + NADH → L-Homoserine + NAD+  (cytosol)
   Genes: k141_50_182

6. Phosphoglycerate dehydrogenase, EC 1.1.1.95
   3-Phospho-D-glycerate + NAD+ → 3-Phosphohydroxypyruvate + H+ + NADH  (cytosol)
   Genes: k141_9_133 or k141_9_202

7. Phosphoserine transaminase, EC 2.6.1.52
   3-Phosphohydroxypyruvate + L-Glutamate → 2-Oxoglutarate + O-Phospho-L-serine  (cytosol)
   Genes: k141_9_131

8. Phosphoserine phosphatase (L-serine), EC 3.1.3.3
   H2O + O-Phospho-L-serine → Phosphate + L-Serine  (cytosol)

9. L-serine deaminase, EC 4.3.1.15, 4.3.1.17, 4.3.1.19
   L-Serine → Ammonium + Pyruvate  (cytosol)
   Genes: k141_14_17 or k141_50_209 or k141_9_2

10. D-serine deaminase, EC 4.3.1.18
   D-Serine → Ammonium + Pyruvate  (cytosol)
   Genes: k141_14_17

11. L-threonine dehydrogenase, EC 1.1.1.103
   NAD+ + L-Threonine → L-2-Amino-3-oxobutanoate + H+ + NADH  (cytosol)
   Genes: k141_31_55

Genes: k141_9_131, k141_38_93, k141_50_238, k141_44_81, k141_50_182, k141_9_133, k141_9_202, k141_14_17, k141_50_209, k141_9_2, k141_31_55